model_red (coltonlloyd/OptAux): Alanine and Aspartate Metabolism
Organism: Escherichia coli str. K-12 substr. MG1655
9 reactions and 12 genes.

1. Alanine racemase, EC 5.1.1.1
   L-Alanine ⇌ D-Alanine  (cytosol)
   Genes: dadX [b1190] or alr [b4053]

2. D-Amino acid dehydrogenase, EC 1.4.99.1
   H2O + D-Alanine + FAD → Pyruvate + FADH2 + Ammonium  (cytosol)
   Genes: dadA [b1189]

3. L-alanine transaminase, EC 2.6.1.2
   2-Oxoglutarate + L-Alanine ⇌ Pyruvate + L-Glutamate  (cytosol)
   Genes: alaA [b2290] or alaC [b2379]

4. Aspartate transaminase, EC 2.6.1.1
   2-Oxoglutarate + L-Aspartate ⇌ L-Glutamate + Oxaloacetate  (cytosol)
   Genes: aspC [b0928]

5. L-asparaginase, EC 3.5.1.1, 3.5.1.38, 3.5.5.4
   H2O + L-Asparagine → L-Aspartate + Ammonium  (periplasm)
   Genes: ansB [b2957]

6. L-asparaginase, EC 3.5.1.1, 3.5.1.38, 3.5.5.4
   H2O + L-Asparagine → L-Aspartate + Ammonium  (cytosol)
   Genes: ansA [b1767] or iaaA [b0828]

7. Asparagine synthase (glutamine-hydrolysing), EC 6.3.5.4
   H2O + ATP + L-Aspartate + L-Glutamine → Diphosphate + L-Asparagine + H+ + AMP + L-Glutamate  (cytosol)
   Genes: asnB [b0674]

8. Asparagine synthetase, EC 6.3.1.1, 6.3.5.4
   ATP + L-Aspartate + Ammonium → Diphosphate + H+ + L-Asparagine + AMP  (cytosol)
   Genes: asnA [b3744]

9. L-aspartase, EC 4.3.1.1
   L-Aspartate → Fumarate + Ammonium  (cytosol)
   Genes: aspA [b4139]